Pathway: Tyrosine metabolism - Streptomyces sp. 11-1-2
KEGG pathway strq00350
Organism: Streptomyces sp. 11-1-2 (Prokaryotes > Bacteria > Actinomycetota > Streptomyces)
Derived from the reference map by orthology, which does not show that the pathway is active here.
Only part of this genome's gene assignments is listed here.
Class: Metabolism > Amino acid metabolism

## Reactions
* L-Tyrosine <=> 3-(4-Hydroxyphenyl)pyruvate. L-Tyrosine + 2-Oxoglutarate <=> 3-(4-Hydroxyphenyl)pyruvate + L-Glutamate (R00734, EC 2.6.1.1). Catalysed by aspartate aminotransferase: CGL27_00390, CGL27_03020, CGL27_39095.
* 4-Fumarylacetoacetate => Acetoacetate + Fumarate. Acetoacetate + Fumarate <=> 4-Fumarylacetoacetate + H2O (R01364, EC 3.7.1.2). Catalysed by fumarylacetoacetase: fahA (CGL27_27030).
* 5-Carboxy-2-oxohept-3-enedioate => 2-Hydroxyhepta-2,4-dienedioate. 5-Carboxy-2-oxohept-3-enedioate <=> 2-Hydroxyhepta-2,4-dienedioate + CO2 (R04380, EC 4.1.1.68). Catalysed by 5-oxopent-3-ene-1,2,5-tricarboxylate decarboxylase / 2-hydroxyhepta-2,4-diene-1,7-dioate isomerase: CGL27_42875.
* 2-Hydroxyhepta-2,4-dienedioate <=> 2-Oxohept-3-enedioate. 2-Oxohept-3-enedioate <=> 2-Hydroxyhepta-2,4-dienedioate (R04134, EC 5.3.3.-). Catalysed by 5-oxopent-3-ene-1,2,5-tricarboxylate decarboxylase / 2-hydroxyhepta-2,4-diene-1,7-dioate isomerase: CGL27_42875.
* Succinate semialdehyde => Succinate. Succinate semialdehyde + NAD+ + H2O <=> Succinate + NADH + H+ (R00713, EC 1.2.1.16). Catalysed by succinate-semialdehyde dehydrogenase / glutarate-semialdehyde dehydrogenase: CGL27_46400.
* Succinate semialdehyde => Succinate. Succinate semialdehyde + NADP+ + H2O <=> Succinate + NADPH + H+ (R00714, EC 1.2.1.16, 1.2.1.79). Catalysed by succinate-semialdehyde dehydrogenase / glutarate-semialdehyde dehydrogenase: CGL27_46400.
